KBase model GCF_000190555.1: Tryptophan metabolism
Organism: Deinococcus proteolyticus MRP
4 reactions and 4 genes.
The model file names no subsystems; reactions are grouped by the subsystem or pathway that their identifiers have in BiGG, VMH, KEGG or MetaCyc, so a group may be only a fragment of its pathway.

reaction | equation | compartment | EC | gene rule | PMID
rxn00479_c0: L-Tryptophan:oxygen 2-oxidoreductase(decarboxylating) | O2 + L-Tryptophan → H2O + CO2 + Indole-3-acetamide | cytosol | 1.13.12.3 | IO79_RS11260 | -
rxn01930_c0: 3-Hydroxy-L-kynurenine hydrolase | H2O + 3-Hydroxy-L-kynurenine → L-Alanine + H+ + 3-Hydroxyanthranilate | cytosol | 3.7.1.3 | IO79_RS11210 | -
rxn00478_c0: L-tryptophan:oxygen 2,3-oxidoreductase (decyclizing) | O2 + L-Tryptophan → N-Formylkynurenine | cytosol | 1.13.11.11, 1.13.11.52 | IO79_RS11235 | -
rxn01437_c0: N-Formyl-L-kynurenine amidohydrolase | H2O + N-Formylkynurenine ⇌ Formate + H+ + L-Kynurenine | cytosol | 3.5.1.9 | IO79_RS11220 | -